Tropane, piperidine and pyridine alkaloid biosynthesis in Propionibacterium acnes (strain KPA171202 / DSM 16379)
Subsystem of Path2Models BMID000000141310, a genome-scale metabolic model of Propionibacterium acnes (strain KPA171202 / DSM 16379). It holds 2 reactions and 4 genes.
The model assigns no subsystems; reactions are grouped by the KEGG pathway of their KEGG reaction, so a group may be only a fragment of its pathway. Arrows are two-way because the pipeline did not curate directions.

1. L-Phenylalanine:2-oxoglutarate aminotransferase, EC 2.6.1.1, 2.6.1.24, 2.6.1.42, 2.6.1.5, 2.6.1.57, 2.6.1.58, 2.6.1.60, 2.6.1.7, 2.6.1.9
   2-oxoglutarate + L-phenylalanine <-> keto-phenylpyruvate + L-glutamate  (intracellular)
   Genes: PPA0034 or PPA1153 or MetaCyc_GHO9_134_MONOMER or MetaCyc_GHO9_1905_MONOMER

2. L-phenylalanine:pyruvate aminotransferase, EC 2.6.1.58
   pyruvate + L-phenylalanine <-> keto-phenylpyruvate + L-alanine zwitterion  (intracellular)
   Genes: PPA0034 or PPA1153